One subsystem of EMBL GEMs unicellular cyanobacterium SU3, a genome-scale metabolic model of unicellular cyanobacterium SU3: 12 reactions and 15 genes.
The model file names no subsystems; reactions are grouped by the subsystem or pathway that their identifiers have in BiGG, VMH, KEGG or MetaCyc, so a group may be only a fragment of its pathway.

1. Beta-D-Glucose-6-phosphate NADP+ 1-oxoreductase, EC 1.1.1.49
   NADP+ + Beta D glucose 6 phosphate → 6-phospho-D-glucono-1,5-lactone + H+ + NADPH  (cytosol)
   Genes: WP_087589982.1

2. Glucose 6-phosphate dehydrogenase, EC 1.1.1.49
   D-Glucose 6-phosphate + NADP+ ⇌ 6-phospho-D-glucono-1,5-lactone + H+ + NADPH  (cytosol)
   Genes: WP_087589982.1

3. 6-phosphogluconolactonase, EC 3.1.1.31
   6-phospho-D-glucono-1,5-lactone + H2O → 6-Phospho-D-gluconate + H+  (cytosol)
   Genes: WP_087589855.1

4. Phosphogluconate dehydrogenase, EC 1.1.1.44
   6-Phospho-D-gluconate + NADP+ → CO2 + NADPH + D-Ribulose 5-phosphate  (cytosol)
   Genes: WP_087591168.1

5. Ribulose 5-phosphate 3-epimerase, EC 5.1.3.1
   D-Ribulose 5-phosphate ⇌ D-Xylulose 5-phosphate  (cytosol)
   Genes: WP_087592354.1 or WP_087593483.1

6. Transketolase, EC 2.2.1.1
   Alpha-D-Ribose 5-phosphate + D-Xylulose 5-phosphate ⇌ Glyceraldehyde 3-phosphate + Sedoheptulose 7-phosphate  (cytosol)
   Genes: WP_087589185.1 or WP_087590951.1

7. Transaldolase, EC 2.2.1.2
   Glyceraldehyde 3-phosphate + Sedoheptulose 7-phosphate ⇌ D-Erythrose 4-phosphate + D-Fructose 6-phosphate  (cytosol)
   Genes: WP_087592512.1 or WP_087593121.1 or WP_087593468.1

8. Sedoheptulose 1,7-bisphosphate D-glyceraldehyde-3-phosphate-lyase, EC 4.1.2.13
   Sedoheptulose 1,7-bisphosphate ⇌ Dihydroxyacetone phosphate + D-Erythrose 4-phosphate  (cytosol)
   Genes: WP_087593446.1

9. Transketolase, EC 2.2.1.1
   D-Erythrose 4-phosphate + D-Xylulose 5-phosphate ⇌ D-Fructose 6-phosphate + Glyceraldehyde 3-phosphate  (cytosol)
   Genes: WP_087589185.1 or WP_087590951.1

10. Phosphofructokinase (s7p), EC 2.7.1.11
   ATP + Sedoheptulose 7-phosphate → ADP + H+ + Sedoheptulose 1,7-bisphosphate  (cytosol)
   Genes: WP_087588864.1

11. Sedoheptulose-bisphosphatase, EC 3.1.3.37
   H2O + Sedoheptulose 1,7-bisphosphate → Phosphate + Sedoheptulose 7-phosphate  (cytosol)
   Genes: WP_087589493.1 or WP_087592426.1

12. Ribose-5-phosphate isomerase, EC 5.3.1.6
   Alpha-D-Ribose 5-phosphate ⇌ D-Ribulose 5-phosphate  (cytosol)
   Genes: WP_087593685.1

Genes: WP_087593446.1, WP_087589982.1, WP_087591168.1, WP_087588864.1, WP_087589855.1, WP_087592354.1, WP_087593483.1, WP_087593685.1, WP_087589493.1, WP_087592426.1, WP_087592512.1, WP_087593121.1, WP_087593468.1, WP_087589185.1, WP_087590951.1

Subsystem: Pentose phosphate pathway